One subsystem of AGORA 1.03 Eubacterium dolichum DSM 3991, a genome-scale metabolic model of Eubacterium dolichum DSM 3991: 4 reactions and 3 genes.

1. GTP diphosphokinase, EC 2.7.6.5
   ATP + GTP => AMP + Guanosine 3-diphosphate 5-triphosphate + proton  (cytosol)
   Genes: 428127.7.peg.214

2. 5-Nucleotidase (dTMP), EC 3.1.3.35, 3.1.3.5, 3.1.3.89
   Water + NMN => hydrogenphosphate + N-Ribosylnicotinamide  (cytosol)
   Genes: 428127.7.peg.1048

3. Riboflavin Kinase, EC 2.7.1.26
   ATP + Riboflavin => ADP + FMN + proton  (cytosol)
   Genes: 428127.7.peg.1054

4. FMN Adenylyltransferase, EC 2.7.7.2
   ATP + FMN + proton => Flavin adenine dinucleotide oxidized + Diphosphate  (cytosol)
   Genes: 428127.7.peg.1054

Genes: 428127.7.peg.1054, 428127.7.peg.214, 428127.7.peg.1048

Subsystem: Vitamin B2 metabolism